Methylglyoxal Metabolism in Chlorobium phaeobacteroides BS1
Subsystem of EMBL GEMs Chlorobium phaeobacteroides BS1, a genome-scale metabolic model of Chlorobium phaeobacteroides BS1. It holds 3 reactions and 3 genes.
The model file names no subsystems; reactions are grouped by the subsystem or pathway that their identifiers have in BiGG, VMH, KEGG or MetaCyc, so a group may be only a fragment of its pathway.

reaction | equation | compartment | EC | gene rule | PMID
GLYOX: Hydroxyacylglutathione hydrolase | H2O + (R)-S-Lactoylglutathione -> Reduced glutathione + H+ + D-Lactate | cytosol | 3.1.2.6 | WP_012473742.1 | -
MGSA: Methylglyoxal synthase | Dihydroxyacetone phosphate -> Methylglyoxal + Phosphate | cytosol | 4.2.3.3 | WP_012475427.1 (can also be spontaneous) | -
LALDO3: L-Lactaldehyde:NADP+ 1-oxidoreductase | H+ + Methylglyoxal + NADPH -> L-Lactaldehyde + NADP+ | cytosol | 1.2.1.49 | WP_012474227.1 | -